One subsystem of iNF517_reducedFVA_splitted (gabrieletaz/MINN), a genome-scale metabolic model of an organism or community that the file does not name: 2 reactions.
The model file names no subsystems; reactions are grouped by the subsystem or pathway that their identifiers have in BiGG, VMH, KEGG or MetaCyc, so a group may be only a fragment of its pathway.

Boundary reactions, extracellular space, leaves the system: L-Alanine.

Boundary reactions, extracellular space, closed by default: L-Alanine.

Subsystem: C4 photosynthetic carbon assimilation cycle, NAD-ME type